A KEGG organism pathway
Organism: Yersinia enterocolitica WA (Prokaryotes > Bacteria > Enterobacteria > Yersinia)
Projected from a reference pathway through KEGG orthologs, so not all of it need apply to this organism.

Reaction sequence 1:
1) 3-Phospho-D-glycerate => 3-Phosphonooxypyruvate. 3-Phospho-D-glycerate + NAD+ <=> 3-Phosphonooxypyruvate + NADH + H+ (R01513, EC 1.1.1.95). Catalysed by D-3-phosphoglycerate dehydrogenase / 2-oxoglutarate reductase: serA (CH47_151), CH47_1948.
2) 3-Phosphonooxypyruvate => O-Phospho-L-serine. O-Phospho-L-serine + 2-Oxoglutarate <=> 3-Phosphonooxypyruvate + L-Glutamate (R04173, EC 2.6.1.52). Catalysed by phosphoserine aminotransferase: serC (CH47_986).
3) O-Phospho-L-serine => L-Serine. O-Phospho-L-serine + H2O <=> L-Serine + Orthophosphate (R00582, EC 3.1.3.3). Catalysed by phosphoserine phosphatase: serB (CH47_2898).

Reaction sequence 2 (genes listed for only part of it):
1) Formaldehyde => Glycerone. Reaction R01440. No gene is listed for this step.
2) Glycerone => Glycerone phosphate. Reaction R01011. No gene is listed for this step.
3) Glycerone phosphate <=> D-Fructose 1,6-bisphosphate. D-Fructose 1,6-bisphosphate <=> Glycerone phosphate + D-Glyceraldehyde 3-phosphate (R01068, EC 4.1.2.13). Catalysed by fructose-bisphosphate aldolase, class II: fbaA (CH47_145).
4) D-Fructose 1,6-bisphosphate => D-Fructose 6-phosphate. D-Fructose 1,6-bisphosphate + H2O <=> D-Fructose 6-phosphate + Orthophosphate (R00762, EC 3.1.3.11). Catalysed by fructose-1,6-bisphosphatase II: glpX (CH47_3400); fructose-1,6-bisphosphatase I: fbp (CH47_3065).

Further reactions:
  Glycine => L-Serine. 5,10-Methylenetetrahydrofolate + Glycine + H2O <=> Tetrahydrofolate + L-Serine (R00945, EC 2.1.2.1). Catalysed by glycine hydroxymethyltransferase: glyA (CH47_462).
  2-Phospho-D-glycerate <=> Phosphoenolpyruvate. 2-Phospho-D-glycerate <=> Phosphoenolpyruvate + H2O (R00658, EC 4.2.1.11). Catalysed by enolase 1/2/3: eno (CH47_2738).
  Phosphoenolpyruvate => Oxaloacetate. Orthophosphate + Oxaloacetate <=> H2O + Phosphoenolpyruvate + CO2 (R00345, EC 4.1.1.31). Catalysed by phosphoenolpyruvate carboxylase: CH47_3381.
  Oxaloacetate => (S)-Malate. (S)-Malate + NAD+ <=> Oxaloacetate + NADH + H+ (R00342, EC 1.1.1.37). Catalysed by malate dehydrogenase: mdh (CH47_3061).
  Acetate <=> Acetyl phosphate. ATP + Acetate <=> ADP + Acetyl phosphate (R00315, EC 2.7.2.1). Catalysed by acetate kinase: ackA (CH47_753).
  Acetyl phosphate <=> Acetyl-CoA. Acetyl-CoA + Orthophosphate <=> CoA + Acetyl phosphate (R00230, EC 2.3.1.8). Catalysed by phosphate acetyltransferase: pta (CH47_752).
  Acetate <=> Acetyl-CoA. ATP + Acetate + CoA <=> AMP + Diphosphate + Acetyl-CoA (R00235, EC 6.2.1.1). Catalysed by acetyl-CoA synthetase: acs (CH47_3164).
  (2R)-3-Sulfolactate => 3-Sulfopyruvate. (2R)-3-Sulfolactate + NAD+ <=> 3-Sulfopyruvate + NADH + H+ (R07136, EC 1.1.1.37). Catalysed by malate dehydrogenase: mdh.
  D-Fructose 6-phosphate => D-Fructose 1,6-bisphosphate. ATP + D-Fructose 6-phosphate <=> ADP + D-Fructose 1,6-bisphosphate (R00756, EC 2.7.1.11). Catalysed by 6-phosphofructokinase 1: pfkA (CH47_3407).
  L-Serine => 5,10-Methylenetetrahydromethanopterin. L-Serine + 5,6,7,8-Tetrahydromethanopterin <=> 5,10-Methylenetetrahydromethanopterin + Glycine + H2O (R09099, EC 2.1.2.1). Catalysed by glycine hydroxymethyltransferase: glyA.
  2-Phospho-D-glycerate <=> 3-Phospho-D-glycerate (R01518, EC 5.4.2.11, 5.4.2.12). Catalysed by 2,3-bisphosphoglycerate-dependent phosphoglycerate mutase: gpmA (CH47_2280); 2,3-bisphosphoglycerate-independent phosphoglycerate mutase: gpmI (CH47_3419); 2,3-bisphosphoglycerate-dependent phosphoglycerate mutase: CH47_2883.
  Formate => CO2. Formate + NAD+ <=> H+ + CO2 + NADH (R00519, EC 1.17.1.9). Catalysed by formate dehydrogenase major subunit: CH47_3593, CH47_3594; formate dehydrogenase iron-sulfur subunit: fdxH (CH47_3595); formate dehydrogenase subunit gamma: CH47_3596.
  CO2 => Formate. CO2 + Hydrogen <=> Formate (R12754, EC 1.17.98.5). Catalysed by formate dehydrogenase (hydrogenase) / hydrogen-dependent carbon dioxide reductase: CH47_2161.
  Pyruvate => Phosphoenolpyruvate. ATP + Pyruvate + H2O <=> AMP + Phosphoenolpyruvate + Orthophosphate (R00199, EC 2.7.9.2). Catalysed by pyruvate, water dikinase: ppsA (CH47_1612).
  S-(Hydroxymethyl)glutathione => S-Formylglutathione. S-(Hydroxymethyl)glutathione + NAD+ <=> S-Formylglutathione + NADH + H+ (R06983, EC 1.1.1.284). Catalysed by S-(hydroxymethyl)glutathione dehydrogenase / alcohol dehydrogenase: CH47_2172.
  S-Formylglutathione => Formate. S-Formylglutathione + H2O <=> Formate + Glutathione (R00527, EC 3.1.2.12). Catalysed by S-formylglutathione hydrolase: fghA (CH47_2173).
  Trimethylamine N-oxide => Trimethylamine. Trimethylamine + 2 Ferricytochrome c + H2O <=> Trimethylamine N-oxide + 2 Ferrocytochrome c + 2 H+ (R02560, EC 1.7.2.3). Catalysed by trimethylamine-N-oxide reductase (cytochrome c): dorA (CH47_861).

Other genes on the map:
  torY (CH47_862): cytochrome c-type protein TorY [K03532]

Compounds on the reference map, across all species:
CO2; Pyruvate; Acetyl-CoA; Acetate; Oxaloacetate; Glycine; Glyoxylate; Formate; L-Serine; Formaldehyde; Phosphoenolpyruvate; L-Tyrosine; D-Fructose 6-phosphate; Tetrahydrofolate; Glycerone phosphate; D-Glyceraldehyde 3-phosphate; Methanol; 5,10-Methylenetetrahydrofolate; (S)-Malate; Hydroxypyruvate; Glycerone; 3-Phospho-D-glycerate; D-Ribulose 5-phosphate; Methylamine; Acetyl phosphate; D-Xylulose 5-phosphate; CO; D-Glycerate; 2-Oxoadipate; D-Fructose 1,6-bisphosphate; Tyramine; Dimethylamine; Trimethylamine; Sulfoacetaldehyde; 2-Phospho-D-glycerate; Methanofuran; Coenzyme F420; Formylmethanofuran; O-Phospho-L-serine; S-Formylglutathione; N-Methyl-L-glutamate; Reduced coenzyme F420; Trimethylamine N-oxide; 5,6,7,8-Tetrahydromethanopterin; 5-Formyl-5,6,7,8-tetrahydromethanopterin; Methane; 3-Phosphonooxypyruvate; Coenzyme M; 2-(Methylthio)ethanesulfonate; 5,10-Methenyltetrahydromethanopterin; L-Malyl-CoA; 5,10-Methylenetetrahydromethanopterin; 5-Methyl-5,6,7,8-tetrahydromethanopterin; Coenzyme B; 5-Amino-6-(1-D-ribitylamino)uracil; Coenzyme M 7-mercaptoheptanoylthreonine-phosphate heterodisulfide; 3-Sulfopyruvate; D-arabino-Hex-3-ulose 6-phosphate; (2R)-O-Phospho-3-sulfolactate; (2R)-3-Sulfolactate; S-(Hydroxymethyl)glutathione; (R)-(Homo)2-citrate; 2-Oxopimelate; 2-Oxosuberate; 7-Oxoheptanoic acid; 7-Mercaptoheptanoic acid; 7-Mercaptoheptanoylthreonine; (-)-threo-Iso(homo)2-citrate; (R)-(Homo)3-citrate; (-)-threo-Iso(homo)3-citrate; 5-Methyl-H4SPT; Tetrahydrosarcinapterin; Coenzyme F420-3; Coenzyme F420-1; Coenzyme F420-0; 7,8-Didemethyl-8-hydroxy-5-deazariboflavin; (2S)-Lactyl-2-diphospho-5'-guanosine; (2S)-2-Phospholactate; cis-(Homo)2-aconitate; cis-(Homo)3-aconitate; gamma-Glutamyltyramine; (5-Formylfuran-3-yl)methyl phosphate; [5-(Aminomethyl)furan-3-yl]methyl phosphate; [5-(Aminomethyl)furan-3-yl]methyl diphosphate; (4-{4-[2-(gamma-L-Glutamylamino)ethyl]phenoxymethyl}furan-2-yl)methanamine; 5-Amino-5-(4-hydroxybenzyl)-6-(D-ribitylimino)-5,6-dihydrouracil; Dehydro coenzyme F420-0; Enolpyruvoyl-2-diphospho-5'-guanosine

The pathway described above: Methane metabolism - Yersinia enterocolitica WA
KEGG pathway yew00680
Class: Metabolism > Energy metabolism

Methane is metabolized principally by methanotrophs and methanogens in the global carbon cycle. Methanotrophs consume methane as the only source of carbon, while methanogens produce methane as a metabolic byproduct. Methylotrophs, which are microorganisms that can obtain energy for growth by oxidizing one-carbon compounds, such as methanol and methane, are situated between methanotrophs and methanogens. Methanogens can obtain energy for growth by converting a limited number of substrates to methane under anaerobic conditions. Three types of methanogenic pathways are known: CO2 to methane, methanol to methane, and acetate to methane. Methanogens use 2-mercaptoethanesulfonate (CoM; coenzyme M) as the terminal methyl carrier in methanogenesis and have four enzymes for CoM biosynthesis. Coenzyme B-Coenzyme M heterodisulfide reductase (Hdr), requiring for the final reaction steps of methanogenic pathway, is divided into two types: cytoplasmic HdrABC in most methanogens and membrane-bound HdrED in Methanosarcina species. In methanotrophs and methyltrophs methane is oxidized to form formaldehyde, which is at the diverging point for further oxidation to CO2 for energy source and assimilation for biosynthesis. There are three pathways that convert formaldehyde to C2 or C3 compounds: serine pathway, ribulose monophosphate pathway, and xylulose monophosphate pathway. The first two pathways are found in prokaryotes and the third is found in yeast. As a special case of methylotrophs, various amines can be used as carbon sources in trimethylamine metabolism.

Modules complete in this genome:
  Serine biosynthesis, glycerate-3P => serine (M00020)

Related pathways:
  Glycolysis / Gluconeogenesis; Pentose phosphate pathway; Glycine, serine and threonine metabolism; Lysine biosynthesis; Glyoxylate and dicarboxylate metabolism; Other carbon fixation pathways; Riboflavin metabolism; Folate biosynthesis; Nitrogen metabolism; Sulfur metabolism
